Transport, extracellular in Homo sapiens (part 4 of 9)
Subsystem of iPSC_DA (opencobra/cobratoolbox), a genome-scale metabolic model of Homo sapiens. It holds 1398 reactions and 259 genes.

reaction | equation | compartment | EC | gene rule | PMID
r1717: Y+Lat2 Utilized Transport | Sodium [extracellular space] + Glycine [cytosol] + L-Serine [extracellular space] => Sodium [cytosol] + Glycine [extracellular space] + L-Serine [cytosol] | several | - | SLC7A6 | -
r1674: Y+Lat2 Utilized Transport | Sodium [extracellular space] + Glycine [extracellular space] + L-Serine [cytosol] => Sodium [cytosol] + Glycine [cytosol] + L-Serine [extracellular space] | several | - | SLC7A6 | -
r1732: Y+Lat2 Utilized Transport | Sodium [extracellular space] + Glycine [cytosol] + L-Methionine [extracellular space] => Sodium [cytosol] + Glycine [extracellular space] + L-Methionine [cytosol] | several | - | SLC7A6 | -
r1675: Y+Lat2 Utilized Transport | Sodium [extracellular space] + Glycine [extracellular space] + L-Methionine [cytosol] => Sodium [cytosol] + Glycine [cytosol] + L-Methionine [extracellular space] | several | - | SLC7A6 | -
r1747: Y+Lat2 Utilized Transport | Sodium [extracellular space] + Glycine [cytosol] + L-Tryptophan [extracellular space] => Sodium [cytosol] + Glycine [extracellular space] + L-Tryptophan [cytosol] | several | - | SLC7A6 | -
r1676: Y+Lat2 Utilized Transport | Sodium [extracellular space] + Glycine [extracellular space] + L-Tryptophan [cytosol] => Sodium [cytosol] + Glycine [cytosol] + L-Tryptophan [extracellular space] | several | - | SLC7A6 | -
r1762: Y+Lat2 Utilized Transport | Sodium [extracellular space] + Glycine [cytosol] + L-Phenylalanine [extracellular space] => Sodium [cytosol] + Glycine [extracellular space] + L-Phenylalanine [cytosol] | several | - | SLC7A6 | -
r1677: Y+Lat2 Utilized Transport | Sodium [extracellular space] + Glycine [extracellular space] + L-Phenylalanine [cytosol] => Sodium [cytosol] + Glycine [cytosol] + L-Phenylalanine [extracellular space] | several | - | SLC7A6 | -
r1777: Y+Lat2 Utilized Transport | Sodium [extracellular space] + Glycine [cytosol] + L-Tyrosine [extracellular space] => Sodium [cytosol] + Glycine [extracellular space] + L-Tyrosine [cytosol] | several | - | SLC7A6 | -
r1678: Y+Lat2 Utilized Transport | Sodium [extracellular space] + Glycine [extracellular space] + L-Tyrosine [cytosol] => Sodium [cytosol] + Glycine [cytosol] + L-Tyrosine [extracellular space] | several | - | SLC7A6 | -
r1807: Y+Lat2 Utilized Transport | Sodium [extracellular space] + Glycine [cytosol] + L-Leucine [extracellular space] => Sodium [cytosol] + Glycine [extracellular space] + L-Leucine [cytosol] | several | - | SLC7A6 | -
r1680: Y+Lat2 Utilized Transport | Sodium [extracellular space] + Glycine [extracellular space] + L-Leucine [cytosol] => Sodium [cytosol] + Glycine [cytosol] + L-Leucine [extracellular space] | several | - | SLC7A6 | -
r1822: Y+Lat2 Utilized Transport | Sodium [extracellular space] + Glycine [cytosol] + L-Proline [extracellular space] => Sodium [cytosol] + Glycine [extracellular space] + L-Proline [cytosol] | several | - | SLC7A6 | -
r1681: Y+Lat2 Utilized Transport | Sodium [extracellular space] + Glycine [extracellular space] + L-Proline [cytosol] => Sodium [cytosol] + Glycine [cytosol] + L-Proline [extracellular space] | several | - | SLC7A6 | -
r1852: Y+Lat2 Utilized Transport | Sodium [extracellular space] + Glycine [cytosol] + L-Valine [extracellular space] => Sodium [cytosol] + Glycine [extracellular space] + L-Valine [cytosol] | several | - | SLC7A6 | -
r1683: Y+Lat2 Utilized Transport | Sodium [extracellular space] + Glycine [extracellular space] + L-Valine [cytosol] => Sodium [cytosol] + Glycine [cytosol] + L-Valine [extracellular space] | several | - | SLC7A6 | -
r1867: Y+Lat2 Utilized Transport | Sodium [extracellular space] + Glycine [cytosol] + L-Threonine [extracellular space] => Sodium [cytosol] + Glycine [extracellular space] + L-Threonine [cytosol] | several | - | SLC7A6 | -
r1684: Y+Lat2 Utilized Transport | Sodium [extracellular space] + Glycine [extracellular space] + L-Threonine [cytosol] => Sodium [cytosol] + Glycine [cytosol] + L-Threonine [extracellular space] | several | - | SLC7A6 | -
r1897: Y+Lat2 Utilized Transport | Sodium [extracellular space] + Glycine [cytosol] + L-Isoleucine [extracellular space] => Sodium [cytosol] + Glycine [extracellular space] + L-Isoleucine [cytosol] | several | - | SLC7A6 | -
r1685: Y+Lat2 Utilized Transport | Sodium [extracellular space] + Glycine [extracellular space] + L-Homoserine [cytosol] => Sodium [cytosol] + Glycine [cytosol] + L-Homoserine [extracellular space] | several | - | SLC7A6 | -
GLYGLYCNc: Hydrolysis of Glycylycine for Uptake | H2O + Glycyl-Glycine <=> 2 Glycine | cytosol | - | CNDP1 or CNDP2 | -
PROGLYPRO1c: Hydrolysis of Glycylproline | H2O + L-Prolinylglycine <=> Glycine + L-Proline | cytosol | - | PEPD | -
GLYLEUHYDROc: Hydrolysis of Glycylleucine | H2O + Glycylleucine <=> Glycine + L-Leucine | cytosol | 3.4.11.2 | DPEP1 or CNDP2 | -
GLYPROPRO1c: Hydrolysis of Prolylglycine | H2O + Glycylproline <=> Glycine + L-Proline | cytosol | 3.4.13.18 | PEPD | -
GLYt2r: Glycine Reversible Transport via Proton Symport | H+ [extracellular space] + Glycine [extracellular space] <=> H+ [cytosol] + Glycine [cytosol] | several | - | SLC36A2 or SLC36A1 | -
r1591: Amino Acid-Polyamine-Organocation (Apc) Tcdb:2.A.3.8.1 | L-Serine [extracellular space] + L-Proline [cytosol] <=> L-Serine [cytosol] + L-Proline [extracellular space] | several | - | SLC7A5 | -
r1602: Amino Acid-Polyamine-Organocation (Apc) Tcdb:2.A.3.8.1 | L-Methionine [extracellular space] + L-Proline [cytosol] <=> L-Methionine [cytosol] + L-Proline [extracellular space] | several | - | SLC7A5 | -
METtec: L-Methionine Transport via Diffusion (Extracellular to Cytosol) | L-Methionine [extracellular space] <=> L-Methionine [cytosol] | several | - | (SLC43A1) or (SLC43A2) | -
r1585: Amino Acid-Polyamine-Organocation (Apc) Tcdb:2.A.3.8.1 | L-Serine [extracellular space] + L-Methionine [cytosol] <=> L-Serine [cytosol] + L-Methionine [extracellular space] | several | - | SLC7A5 | -
METLEUex: Methionine/Leucine Exchange (Met In) | L-Leucine [cytosol] + L-Methionine [extracellular space] => L-Methionine [cytosol] + L-Leucine [extracellular space] | several | - | SLC3A2 and SLC7A5 | -
LEUt4: Transport of L-Leucine via Sodium Symport | Sodium [extracellular space] + L-Leucine [extracellular space] => Sodium [cytosol] + L-Leucine [cytosol] | several | - | (SLC38A1) or (SLC7A3) or (SLC3A2) or (SLC7A2) or (SLC7A1) or (SLC6A14) or (SLC38A4) or ((SLC6A19) and (CLTRN or ACE2)) | -
LEUtec: Transport of L-Leucine  via Diffusion | L-Leucine [extracellular space] <=> L-Leucine [cytosol] | several | - | (SLC43A1) or (SLC43A2) | -
r1590: Amino Acid-Polyamine-Organocation (Apc) Tcdb:2.A.3.8.1 | L-Serine [extracellular space] + L-Leucine [cytosol] <=> L-Serine [cytosol] + L-Leucine [extracellular space] | several | - | SLC7A5 | -
r1611: Amino Acid-Polyamine-Organocation (Apc) Tcdb:2.A.3.8.1 | L-Leucine [cytosol] + L-Tryptophan [extracellular space] <=> L-Leucine [extracellular space] + L-Tryptophan [cytosol] | several | - | SLC7A5 | -
r1620: Amino Acid-Polyamine-Organocation (Apc) Tcdb:2.A.3.8.1 | L-Leucine [cytosol] + L-Phenylalanine [extracellular space] <=> L-Leucine [extracellular space] + L-Phenylalanine [cytosol] | several | - | SLC7A5 | -
r1628: Amino Acid-Polyamine-Organocation (Apc) Tcdb:2.A.3.8.1 | L-Leucine [cytosol] + L-Tyrosine [extracellular space] <=> L-Tyrosine [cytosol] + L-Leucine [extracellular space] | several | - | SLC7A5 | -
r1642: Amino Acid-Polyamine-Organocation (Apc) Tcdb:2.A.3.8.1 | L-Leucine [extracellular space] + L-Proline [cytosol] <=> L-Leucine [cytosol] + L-Proline [extracellular space] | several | - | SLC7A5 | -
r1644: Amino Acid-Polyamine-Organocation (Apc) Tcdb:2.A.3.8.1 | L-Leucine [extracellular space] + L-Valine [cytosol] <=> L-Leucine [cytosol] + L-Valine [extracellular space] | several | - | SLC7A5 | -
r1645: Amino Acid-Polyamine-Organocation (Apc) Tcdb:2.A.3.8.1 | L-Threonine [cytosol] + L-Leucine [extracellular space] <=> L-Threonine [extracellular space] + L-Leucine [cytosol] | several | - | SLC7A5 | -
r1725: Y+Lat2 Utilized Transport | Sodium [extracellular space] + L-Serine [extracellular space] + L-Leucine [cytosol] => Sodium [cytosol] + L-Serine [cytosol] + L-Leucine [extracellular space] | several | - | SLC7A6 | -
r1810: Y+Lat2 Utilized Transport | Sodium [extracellular space] + L-Serine [cytosol] + L-Leucine [extracellular space] => Sodium [cytosol] + L-Serine [extracellular space] + L-Leucine [cytosol] | several | - | SLC7A6 | -
r1740: Y+Lat2 Utilized Transport | Sodium [extracellular space] + L-Leucine [cytosol] + L-Methionine [extracellular space] => Sodium [cytosol] + L-Methionine [cytosol] + L-Leucine [extracellular space] | several | - | SLC7A6 | -
r1811: Y+Lat2 Utilized Transport | Sodium [extracellular space] + L-Methionine [cytosol] + L-Leucine [extracellular space] => Sodium [cytosol] + L-Leucine [cytosol] + L-Methionine [extracellular space] | several | - | SLC7A6 | -
r1755: Y+Lat2 Utilized Transport | Sodium [extracellular space] + L-Leucine [cytosol] + L-Tryptophan [extracellular space] => Sodium [cytosol] + L-Leucine [extracellular space] + L-Tryptophan [cytosol] | several | - | SLC7A6 | -
r1812: Y+Lat2 Utilized Transport | Sodium [extracellular space] + L-Leucine [extracellular space] + L-Tryptophan [cytosol] => Sodium [cytosol] + L-Leucine [cytosol] + L-Tryptophan [extracellular space] | several | - | SLC7A6 | -
r1770: Y+Lat2 Utilized Transport | Sodium [extracellular space] + L-Leucine [cytosol] + L-Phenylalanine [extracellular space] => Sodium [cytosol] + L-Leucine [extracellular space] + L-Phenylalanine [cytosol] | several | - | SLC7A6 | -
r1813: Y+Lat2 Utilized Transport | Sodium [extracellular space] + L-Leucine [extracellular space] + L-Phenylalanine [cytosol] => Sodium [cytosol] + L-Leucine [cytosol] + L-Phenylalanine [extracellular space] | several | - | SLC7A6 | -
r1785: Y+Lat2 Utilized Transport | Sodium [extracellular space] + L-Leucine [cytosol] + L-Tyrosine [extracellular space] => Sodium [cytosol] + L-Tyrosine [cytosol] + L-Leucine [extracellular space] | several | - | SLC7A6 | -
r1814: Y+Lat2 Utilized Transport | Sodium [extracellular space] + L-Tyrosine [cytosol] + L-Leucine [extracellular space] => Sodium [cytosol] + L-Leucine [cytosol] + L-Tyrosine [extracellular space] | several | - | SLC7A6 | -
r1831: Y+Lat2 Utilized Transport | Sodium [extracellular space] + L-Leucine [cytosol] + L-Proline [extracellular space] => Sodium [cytosol] + L-Leucine [extracellular space] + L-Proline [cytosol] | several | - | SLC7A6 | -
r1816: Y+Lat2 Utilized Transport | Sodium [extracellular space] + L-Leucine [extracellular space] + L-Proline [cytosol] => Sodium [cytosol] + L-Leucine [cytosol] + L-Proline [extracellular space] | several | - | SLC7A6 | -
r1861: Y+Lat2 Utilized Transport | Sodium [extracellular space] + L-Leucine [cytosol] + L-Valine [extracellular space] => Sodium [cytosol] + L-Leucine [extracellular space] + L-Valine [cytosol] | several | - | SLC7A6 | -
r1818: Y+Lat2 Utilized Transport | Sodium [extracellular space] + L-Leucine [extracellular space] + L-Valine [cytosol] => Sodium [cytosol] + L-Leucine [cytosol] + L-Valine [extracellular space] | several | - | SLC7A6 | -
r1876: Y+Lat2 Utilized Transport | Sodium [extracellular space] + L-Threonine [extracellular space] + L-Leucine [cytosol] => Sodium [cytosol] + L-Threonine [cytosol] + L-Leucine [extracellular space] | several | - | SLC7A6 | -
r1819: Y+Lat2 Utilized Transport | Sodium [extracellular space] + L-Threonine [cytosol] + L-Leucine [extracellular space] => Sodium [cytosol] + L-Threonine [extracellular space] + L-Leucine [cytosol] | several | - | SLC7A6 | -
r1891: Y+Lat2 Utilized Transport | Sodium [extracellular space] + L-Homoserine [extracellular space] + L-Leucine [cytosol] => Sodium [cytosol] + L-Homoserine [cytosol] + L-Leucine [extracellular space] | several | - | SLC7A6 | -
r1730: Y+Lat2 Utilized Transport | Sodium [extracellular space] + L-Serine [extracellular space] + L-Homoserine [cytosol] => Sodium [cytosol] + L-Serine [cytosol] + L-Homoserine [extracellular space] | several | - | SLC7A6 | -
r1885: Y+Lat2 Utilized Transport | Sodium [extracellular space] + L-Serine [cytosol] + L-Homoserine [extracellular space] => Sodium [cytosol] + L-Serine [extracellular space] + L-Homoserine [cytosol] | several | - | SLC7A6 | -
r1745: Y+Lat2 Utilized Transport | Sodium [extracellular space] + L-Homoserine [cytosol] + L-Methionine [extracellular space] => Sodium [cytosol] + L-Methionine [cytosol] + L-Homoserine [extracellular space] | several | - | SLC7A6 | -
r1886: Y+Lat2 Utilized Transport | Sodium [extracellular space] + L-Methionine [cytosol] + L-Homoserine [extracellular space] => Sodium [cytosol] + L-Homoserine [cytosol] + L-Methionine [extracellular space] | several | - | SLC7A6 | -
r1760: Y+Lat2 Utilized Transport | Sodium [extracellular space] + L-Homoserine [cytosol] + L-Tryptophan [extracellular space] => Sodium [cytosol] + L-Homoserine [extracellular space] + L-Tryptophan [cytosol] | several | - | SLC7A6 | -
r1887: Y+Lat2 Utilized Transport | Sodium [extracellular space] + L-Homoserine [extracellular space] + L-Tryptophan [cytosol] => Sodium [cytosol] + L-Homoserine [cytosol] + L-Tryptophan [extracellular space] | several | - | SLC7A6 | -
r1775: Y+Lat2 Utilized Transport | Sodium [extracellular space] + L-Homoserine [cytosol] + L-Phenylalanine [extracellular space] => Sodium [cytosol] + L-Homoserine [extracellular space] + L-Phenylalanine [cytosol] | several | - | SLC7A6 | -
r1888: Y+Lat2 Utilized Transport | Sodium [extracellular space] + L-Homoserine [extracellular space] + L-Phenylalanine [cytosol] => Sodium [cytosol] + L-Homoserine [cytosol] + L-Phenylalanine [extracellular space] | several | - | SLC7A6 | -
r1790: Y+Lat2 Utilized Transport | Sodium [extracellular space] + L-Homoserine [cytosol] + L-Tyrosine [extracellular space] => Sodium [cytosol] + L-Homoserine [extracellular space] + L-Tyrosine [cytosol] | several | - | SLC7A6 | -
r1889: Y+Lat2 Utilized Transport | Sodium [extracellular space] + L-Homoserine [extracellular space] + L-Tyrosine [cytosol] => Sodium [cytosol] + L-Homoserine [cytosol] + L-Tyrosine [extracellular space] | several | - | SLC7A6 | -
r1820: Y+Lat2 Utilized Transport | Sodium [extracellular space] + L-Homoserine [cytosol] + L-Leucine [extracellular space] => Sodium [cytosol] + L-Homoserine [extracellular space] + L-Leucine [cytosol] | several | - | SLC7A6 | -
r1892: Y+Lat2 Utilized Transport | Sodium [extracellular space] + L-Homoserine [extracellular space] + L-Proline [cytosol] => Sodium [cytosol] + L-Homoserine [cytosol] + L-Proline [extracellular space] | several | - | SLC7A6 | -
r1835: Y+Lat2 Utilized Transport | Sodium [extracellular space] + L-Homoserine [cytosol] + L-Proline [extracellular space] => Sodium [cytosol] + L-Homoserine [extracellular space] + L-Proline [cytosol] | several | - | SLC7A6 | -
r1894: Y+Lat2 Utilized Transport | Sodium [extracellular space] + L-Homoserine [extracellular space] + L-Valine [cytosol] => Sodium [cytosol] + L-Homoserine [cytosol] + L-Valine [extracellular space] | several | - | SLC7A6 | -
r1865: Y+Lat2 Utilized Transport | Sodium [extracellular space] + L-Homoserine [cytosol] + L-Valine [extracellular space] => Sodium [cytosol] + L-Homoserine [extracellular space] + L-Valine [cytosol] | several | - | SLC7A6 | -
r1895: Y+Lat2 Utilized Transport | Sodium [extracellular space] + L-Threonine [cytosol] + L-Homoserine [extracellular space] => Sodium [cytosol] + L-Threonine [extracellular space] + L-Homoserine [cytosol] | several | - | SLC7A6 | -
r1880: Y+Lat2 Utilized Transport | Sodium [extracellular space] + L-Threonine [extracellular space] + L-Homoserine [cytosol] => Sodium [cytosol] + L-Threonine [cytosol] + L-Homoserine [extracellular space] | several | - | SLC7A6 | -
r1896: Y+Lat2 Utilized Transport | Sodium [extracellular space] + L-Homoserine [extracellular space] + L-Isoleucine [cytosol] => Sodium [cytosol] + L-Homoserine [cytosol] + L-Isoleucine [extracellular space] | several | - | SLC7A6 | -
r1911: Y+Lat2 Utilized Transport | Sodium [extracellular space] + L-Homoserine [cytosol] + L-Isoleucine [extracellular space] => Sodium [cytosol] + L-Homoserine [extracellular space] + L-Isoleucine [cytosol] | several | - | SLC7A6 | -
r1982: Y+Lat2 Utilized Transport | Sodium [extracellular space] + L-Lysine [cytosol] + L-Homoserine [extracellular space] => Sodium [cytosol] + L-Lysine [extracellular space] + L-Homoserine [cytosol] | several | - | SLC7A6 | -
LYSt4: Transport of L-Lysine  via Sodium Symport | Sodium [extracellular space] + L-Lysine [extracellular space] => Sodium [cytosol] + L-Lysine [cytosol] | several | - | (SLC6A14) or (SLC22A5) | -
ARGLYSex: Arginine/Lysine Exchanger (Arg In) | L-Lysine [cytosol] + L-Arginine [extracellular space] => L-Lysine [extracellular space] + L-Arginine [cytosol] | several | - | SLC7A6 and SLC3A2 | -
r1668: Y+Lat2 Utilized Transport | L-Arginine [extracellular space] + L-Histidine [cytosol] <=> L-Arginine [cytosol] + L-Histidine [extracellular space] | several | - | SLC7A6 | -
r1669: Y+Lat2 Utilized Transport | L-Arginine [extracellular space] + L-Citrulline [cytosol] <=> L-Arginine [cytosol] + L-Citrulline [extracellular space] | several | - | SLC7A6 | -
r1913: Y+Lat2 Utilized Transport | Sodium [extracellular space] + Glycine [extracellular space] + L-Arginine [cytosol] => Sodium [cytosol] + Glycine [cytosol] + L-Arginine [extracellular space] | several | - | SLC7A6 | -
ARGtD: L-Arginine Transport via Diffusion | L-Arginine [extracellular space] <=> L-Arginine [cytosol] | several | - | (SLC7A1) or (SLC7A2) or (SLC7A3) | -
r1918: Y+Lat2 Utilized Transport | Sodium [extracellular space] + L-Alanine [extracellular space] + L-Arginine [cytosol] => Sodium [cytosol] + L-Alanine [cytosol] + L-Arginine [extracellular space] | several | - | SLC7A6 | -
r1667: Y+Lat2 Utilized Transport | Ornithine [cytosol] + L-Arginine [extracellular space] <=> L-Arginine [cytosol] + Ornithine [extracellular space] | several | - | SLC7A6 | -
r1923: Y+Lat2 Utilized Transport | Sodium [extracellular space] + L-Glutamine [extracellular space] + L-Arginine [cytosol] => Sodium [cytosol] + L-Glutamine [cytosol] + L-Arginine [extracellular space] | several | - | SLC7A6 | -
PTRCARGte: Putrescine Export via Putrescine/Arginine Exchanger | L-Arginine [extracellular space] + Putrescine [cytosol] => L-Arginine [cytosol] + Putrescine [extracellular space] | several | - | SLC3A2 and SLC7A7 | -
r1928: Y+Lat2 Utilized Transport | Sodium [extracellular space] + L-Serine [extracellular space] + L-Arginine [cytosol] => Sodium [cytosol] + L-Serine [cytosol] + L-Arginine [extracellular space] | several | - | SLC7A6 | -
ARGN1ASPMDte: Transport by Y+Lat-2 into Extracellular Space | L-Arginine [extracellular space] + N(1)-Acetylspermidine [cytosol] => L-Arginine [cytosol] + N(1)-Acetylspermidine [extracellular space] | several | - | SLC7A6 and SLC3A2 | -
r1933: Y+Lat2 Utilized Transport | Sodium [extracellular space] + L-Arginine [cytosol] + L-Methionine [extracellular space] => Sodium [cytosol] + L-Arginine [extracellular space] + L-Methionine [cytosol] | several | - | SLC7A6 | -
r1597: Amino Acid-Polyamine-Organocation (Apc) Tcdb:2.A.3.8.1 | L-Tryptophan [cytosol] + L-Methionine [extracellular space] <=> L-Methionine [cytosol] + L-Tryptophan [extracellular space] | several | - | SLC7A5 | -
r1598: Amino Acid-Polyamine-Organocation (Apc) Tcdb:2.A.3.8.1 | L-Methionine [extracellular space] + L-Phenylalanine [cytosol] <=> L-Methionine [cytosol] + L-Phenylalanine [extracellular space] | several | - | SLC7A5 | -
r1599: Amino Acid-Polyamine-Organocation (Apc) Tcdb:2.A.3.8.1 | L-Tyrosine [cytosol] + L-Methionine [extracellular space] <=> L-Methionine [cytosol] + L-Tyrosine [extracellular space] | several | - | SLC7A5 | -
r1604: Amino Acid-Polyamine-Organocation (Apc) Tcdb:2.A.3.8.1 | L-Methionine [extracellular space] + L-Valine [cytosol] <=> L-Methionine [cytosol] + L-Valine [extracellular space] | several | - | SLC7A5 | -
r1605: Amino Acid-Polyamine-Organocation (Apc) Tcdb:2.A.3.8.1 | L-Threonine [cytosol] + L-Methionine [extracellular space] <=> L-Threonine [extracellular space] + L-Methionine [cytosol] | several | - | SLC7A5 | -
r1720: Y+Lat2 Utilized Transport | Sodium [extracellular space] + L-Serine [extracellular space] + L-Methionine [cytosol] => Sodium [cytosol] + L-Serine [cytosol] + L-Methionine [extracellular space] | several | - | SLC7A6 | -
METt4: L-Methionine Transport in via Sodium Symport | Sodium [extracellular space] + L-Methionine [extracellular space] => Sodium [cytosol] + L-Methionine [cytosol] | several | - | (SLC38A1) or (SLC6A14) or (SLC38A2) or (SLC22A5) or ((SLC6A19) and (CLTRN or ACE2)) | -
r1751: Y+Lat2 Utilized Transport | Sodium [extracellular space] + L-Methionine [cytosol] + L-Tryptophan [extracellular space] => Sodium [cytosol] + L-Tryptophan [cytosol] + L-Methionine [extracellular space] | several | - | SLC7A6 | -
r1735: Y+Lat2 Utilized Transport | Sodium [extracellular space] + L-Serine [cytosol] + L-Methionine [extracellular space] => Sodium [cytosol] + L-Serine [extracellular space] + L-Methionine [cytosol] | several | - | SLC7A6 | -
r1766: Y+Lat2 Utilized Transport | Sodium [extracellular space] + L-Methionine [cytosol] + L-Phenylalanine [extracellular space] => Sodium [cytosol] + L-Methionine [extracellular space] + L-Phenylalanine [cytosol] | several | - | SLC7A6 | -
r1736: Y+Lat2 Utilized Transport | Sodium [extracellular space] + L-Tryptophan [cytosol] + L-Methionine [extracellular space] => Sodium [cytosol] + L-Methionine [cytosol] + L-Tryptophan [extracellular space] | several | - | SLC7A6 | -
r1781: Y+Lat2 Utilized Transport | Sodium [extracellular space] + L-Methionine [cytosol] + L-Tyrosine [extracellular space] => Sodium [cytosol] + L-Tyrosine [cytosol] + L-Methionine [extracellular space] | several | - | SLC7A6 | -
r1737: Y+Lat2 Utilized Transport | Sodium [extracellular space] + L-Methionine [extracellular space] + L-Phenylalanine [cytosol] => Sodium [cytosol] + L-Methionine [cytosol] + L-Phenylalanine [extracellular space] | several | - | SLC7A6 | -
r1826: Y+Lat2 Utilized Transport | Sodium [extracellular space] + L-Methionine [cytosol] + L-Proline [extracellular space] => Sodium [cytosol] + L-Methionine [extracellular space] + L-Proline [cytosol] | several | - | SLC7A6 | -
r1738: Y+Lat2 Utilized Transport | Sodium [extracellular space] + L-Tyrosine [cytosol] + L-Methionine [extracellular space] => Sodium [cytosol] + L-Methionine [cytosol] + L-Tyrosine [extracellular space] | several | - | SLC7A6 | -
r1856: Y+Lat2 Utilized Transport | Sodium [extracellular space] + L-Methionine [cytosol] + L-Valine [extracellular space] => Sodium [cytosol] + L-Methionine [extracellular space] + L-Valine [cytosol] | several | - | SLC7A6 | -
r1741: Y+Lat2 Utilized Transport | Sodium [extracellular space] + L-Methionine [extracellular space] + L-Proline [cytosol] => Sodium [cytosol] + L-Methionine [cytosol] + L-Proline [extracellular space] | several | - | SLC7A6 | -
r1871: Y+Lat2 Utilized Transport | Sodium [extracellular space] + L-Threonine [extracellular space] + L-Methionine [cytosol] => Sodium [cytosol] + L-Threonine [cytosol] + L-Methionine [extracellular space] | several | - | SLC7A6 | -
r1743: Y+Lat2 Utilized Transport | Sodium [extracellular space] + L-Methionine [extracellular space] + L-Valine [cytosol] => Sodium [cytosol] + L-Methionine [cytosol] + L-Valine [extracellular space] | several | - | SLC7A6 | -
r1901: Y+Lat2 Utilized Transport | Sodium [extracellular space] + L-Methionine [cytosol] + L-Isoleucine [extracellular space] => Sodium [cytosol] + L-Isoleucine [cytosol] + L-Methionine [extracellular space] | several | - | SLC7A6 | -
r1686: Y+Lat2 Utilized Transport | Sodium [extracellular space] + Glycine [extracellular space] + L-Isoleucine [cytosol] => Sodium [cytosol] + Glycine [cytosol] + L-Isoleucine [extracellular space] | several | - | SLC7A6 | -
r1900: Y+Lat2 Utilized Transport | Sodium [extracellular space] + L-Serine [cytosol] + L-Isoleucine [extracellular space] => Sodium [cytosol] + L-Serine [extracellular space] + L-Isoleucine [cytosol] | several | - | SLC7A6 | -
r1701: Y+Lat2 Utilized Transport | Sodium [extracellular space] + L-Alanine [extracellular space] + L-Isoleucine [cytosol] => Sodium [cytosol] + L-Alanine [cytosol] + L-Isoleucine [extracellular space] | several | - | SLC7A6 | -
r1902: Y+Lat2 Utilized Transport | Sodium [extracellular space] + L-Isoleucine [extracellular space] + L-Tryptophan [cytosol] => Sodium [cytosol] + L-Isoleucine [cytosol] + L-Tryptophan [extracellular space] | several | - | SLC7A6 | -
r1731: Y+Lat2 Utilized Transport | Sodium [extracellular space] + L-Serine [extracellular space] + L-Isoleucine [cytosol] => Sodium [cytosol] + L-Serine [cytosol] + L-Isoleucine [extracellular space] | several | - | SLC7A6 | -
r1903: Y+Lat2 Utilized Transport | Sodium [extracellular space] + L-Isoleucine [extracellular space] + L-Phenylalanine [cytosol] => Sodium [cytosol] + L-Isoleucine [cytosol] + L-Phenylalanine [extracellular space] | several | - | SLC7A6 | -
r1746: Y+Lat2 Utilized Transport | Sodium [extracellular space] + L-Isoleucine [cytosol] + L-Methionine [extracellular space] => Sodium [cytosol] + L-Methionine [cytosol] + L-Isoleucine [extracellular space] | several | - | SLC7A6 | -
r1904: Y+Lat2 Utilized Transport | Sodium [extracellular space] + L-Tyrosine [cytosol] + L-Isoleucine [extracellular space] => Sodium [cytosol] + L-Isoleucine [cytosol] + L-Tyrosine [extracellular space] | several | - | SLC7A6 | -
r1761: Y+Lat2 Utilized Transport | Sodium [extracellular space] + L-Isoleucine [cytosol] + L-Tryptophan [extracellular space] => Sodium [cytosol] + L-Isoleucine [extracellular space] + L-Tryptophan [cytosol] | several | - | SLC7A6 | -
r1906: Y+Lat2 Utilized Transport | Sodium [extracellular space] + L-Isoleucine [extracellular space] + L-Leucine [cytosol] => Sodium [cytosol] + L-Isoleucine [cytosol] + L-Leucine [extracellular space] | several | - | SLC7A6 | -
r1776: Y+Lat2 Utilized Transport | Sodium [extracellular space] + L-Isoleucine [cytosol] + L-Phenylalanine [extracellular space] => Sodium [cytosol] + L-Isoleucine [extracellular space] + L-Phenylalanine [cytosol] | several | - | SLC7A6 | -
r1907: Y+Lat2 Utilized Transport | Sodium [extracellular space] + L-Isoleucine [extracellular space] + L-Proline [cytosol] => Sodium [cytosol] + L-Isoleucine [cytosol] + L-Proline [extracellular space] | several | - | SLC7A6 | -
r1791: Y+Lat2 Utilized Transport | Sodium [extracellular space] + L-Isoleucine [cytosol] + L-Tyrosine [extracellular space] => Sodium [cytosol] + L-Tyrosine [cytosol] + L-Isoleucine [extracellular space] | several | - | SLC7A6 | -
r1909: Y+Lat2 Utilized Transport | Sodium [extracellular space] + L-Isoleucine [extracellular space] + L-Valine [cytosol] => Sodium [cytosol] + L-Isoleucine [cytosol] + L-Valine [extracellular space] | several | - | SLC7A6 | -
r1821: Y+Lat2 Utilized Transport | Sodium [extracellular space] + L-Isoleucine [cytosol] + L-Leucine [extracellular space] => Sodium [cytosol] + L-Isoleucine [extracellular space] + L-Leucine [cytosol] | several | - | SLC7A6 | -
r1910: Y+Lat2 Utilized Transport | Sodium [extracellular space] + L-Threonine [cytosol] + L-Isoleucine [extracellular space] => Sodium [cytosol] + L-Threonine [extracellular space] + L-Isoleucine [cytosol] | several | - | SLC7A6 | -
r1836: Y+Lat2 Utilized Transport | Sodium [extracellular space] + L-Isoleucine [cytosol] + L-Proline [extracellular space] => Sodium [cytosol] + L-Isoleucine [extracellular space] + L-Proline [cytosol] | several | - | SLC7A6 | -
r1987: Y+Lat2 Utilized Transport | Sodium [extracellular space] + L-Lysine [cytosol] + L-Isoleucine [extracellular space] => Sodium [cytosol] + L-Lysine [extracellular space] + L-Isoleucine [cytosol] | several | - | SLC7A6 | -
r1866: Y+Lat2 Utilized Transport | Sodium [extracellular space] + L-Isoleucine [cytosol] + L-Valine [extracellular space] => Sodium [cytosol] + L-Isoleucine [extracellular space] + L-Valine [cytosol] | several | - | SLC7A6 | -
r1988: Y+Lat2 Utilized Transport | Sodium [extracellular space] + L-Arginine [cytosol] + L-Isoleucine [extracellular space] => Sodium [cytosol] + L-Arginine [extracellular space] + L-Isoleucine [cytosol] | several | - | SLC7A6 | -
r1881: Y+Lat2 Utilized Transport | Sodium [extracellular space] + L-Threonine [extracellular space] + L-Isoleucine [cytosol] => Sodium [cytosol] + L-Threonine [cytosol] + L-Isoleucine [extracellular space] | several | - | SLC7A6 | -
r1989: Y+Lat2 Utilized Transport | Sodium [extracellular space] + Ornithine [cytosol] + L-Isoleucine [extracellular space] => Sodium [cytosol] + L-Isoleucine [cytosol] + Ornithine [extracellular space] | several | - | SLC7A6 | -
ORNtiDF: Ornithine Transport via Diffusion (Extracellular to Cytosol) | Ornithine [extracellular space] => Ornithine [cytosol] | several | - | (SLC7A2) or (SLC7A1) or (SLC7A3) | -
r0946: Amino Acid-Polyamine-Organocation (Apc) Tcdb:2.A.3.8.15 | L-Citrulline [cytosol] + Ornithine [extracellular space] <=> Ornithine [cytosol] + L-Citrulline [extracellular space] | several | - | SLC7A9 | -
r0817: Amino Acid-Polyamine-Organocation (Apc) Tcdb:2.A.3.3.2 | L-Citrulline [cytosol] <=> L-Citrulline [extracellular space] | several | - | SLC7A2 | -
r1666: Y+Lat2 Utilized Transport | L-Lysine [extracellular space] + L-Citrulline [cytosol] <=> L-Lysine [cytosol] + L-Citrulline [extracellular space] | several | - | SLC7A6 | -
r1671: Y+Lat2 Utilized Transport | L-Citrulline [cytosol] + L-Histidine [extracellular space] <=> L-Histidine [cytosol] + L-Citrulline [extracellular space] | several | - | SLC7A6 | -
HIStN1: Histidine Transport (Na, H Coupled) | H+ [cytosol] + 2 Sodium [extracellular space] + L-Histidine [extracellular space] <=> H+ [extracellular space] + 2 Sodium [cytosol] + L-Histidine [cytosol] | several | - | SLC38A3 | -
r1665: Y+Lat2 Utilized Transport | L-Lysine [extracellular space] + L-Histidine [cytosol] <=> L-Lysine [cytosol] + L-Histidine [extracellular space] | several | - | SLC7A6 | -
HISt4: L-Histidine Transport in via Sodium Symport | Sodium [extracellular space] + L-Histidine [extracellular space] => Sodium [cytosol] + L-Histidine [cytosol] | several | - | (SLC6A14) or (SLC38A2) | -
r1670: Y+Lat2 Utilized Transport | L-Histidine [cytosol] + Ornithine [extracellular space] <=> Ornithine [cytosol] + L-Histidine [extracellular space] | several | - | SLC7A6 | -
HISCAT1: Transport of L-Histidine by Y+ Transporter | L-Histidine [cytosol] <=> L-Histidine [extracellular space] | several | - | SLC7A1 | -
HISyLATtc: Transport of L-Histidine by Y+Lat1 Or Y+Lat2 Transporters | Sodium [extracellular space] + L-Arginine [cytosol] + L-Histidine [extracellular space] => Sodium [cytosol] + L-Arginine [extracellular space] + L-Histidine [cytosol] | several | - | (SLC7A7 or SLC7A6) and (SLC3A2) | -
r1915: Y+Lat2 Utilized Transport | Sodium [extracellular space] + Glycine [extracellular space] + L-Histidine [cytosol] => Sodium [cytosol] + Glycine [cytosol] + L-Histidine [extracellular space] | several | - | SLC7A6 | -
HISyLATthc: Transport of Histidine by Y+Lat1 Or Y+Lat2 with Symporter of H | H+ [extracellular space] + L-Arginine [cytosol] + L-Histidine [extracellular space] => H+ [cytosol] + L-Arginine [extracellular space] + L-Histidine [cytosol] | several | - | (SLC7A7 or SLC7A6) and (SLC3A2) | -
r1920: Y+Lat2 Utilized Transport | Sodium [extracellular space] + L-Alanine [extracellular space] + L-Histidine [cytosol] => Sodium [cytosol] + L-Alanine [cytosol] + L-Histidine [extracellular space] | several | - | SLC7A6 | -
HMR_9593: HMR 9593 | 2 Sodium [extracellular space] + Chloride [extracellular space] + L-Histidine [extracellular space] => 2 Sodium [cytosol] + Chloride [cytosol] + L-Histidine [cytosol] | several | - | SLC6A14 or SLC6A9 | -
r1925: Y+Lat2 Utilized Transport | Sodium [extracellular space] + L-Glutamine [extracellular space] + L-Histidine [cytosol] => Sodium [cytosol] + L-Glutamine [cytosol] + L-Histidine [extracellular space] | several | - | SLC7A6 | -
r1930: Y+Lat2 Utilized Transport | Sodium [extracellular space] + L-Serine [extracellular space] + L-Histidine [cytosol] => Sodium [cytosol] + L-Serine [cytosol] + L-Histidine [extracellular space] | several | - | SLC7A6 | -
THRSERNaEx: L-Serine/L-Threonine Na-Dependent Exchange (Thr-L In) | Sodium [extracellular space] + L-Serine [cytosol] + L-Threonine [extracellular space] => Sodium [cytosol] + L-Serine [extracellular space] + L-Threonine [cytosol] | several | - | (SLC1A4) or (SLC1A5) | -
SERt4: L-Serine via Sodium Symport | Sodium [extracellular space] + L-Serine [extracellular space] => Sodium [cytosol] + L-Serine [cytosol] | several | - | (SLC38A1) or (SLC6A14) or (SLC38A2) or (SLC38A4) or ((SLC6A19) and (CLTRN or ACE2)) | -
r1586: Amino Acid-Polyamine-Organocation (Apc) Tcdb:2.A.3.8.1 | L-Serine [extracellular space] + L-Tryptophan [cytosol] <=> L-Serine [cytosol] + L-Tryptophan [extracellular space] | several | - | SLC7A5 | -
r1587: Amino Acid-Polyamine-Organocation (Apc) Tcdb:2.A.3.8.1 | L-Serine [extracellular space] + L-Phenylalanine [cytosol] <=> L-Serine [cytosol] + L-Phenylalanine [extracellular space] | several | - | SLC7A5 | -
PHEt4: Transport of L-Phenylalanine  via Sodium Symport | Sodium [extracellular space] + L-Phenylalanine [extracellular space] => Sodium [cytosol] + L-Phenylalanine [cytosol] | several | - | (SLC38A2) or (SLC7A3) or (SLC6A14) or (SLC7A2) or (SLC38A1) or (SLC7A1) or (SLC38A4) or ((SLC6A19) and (CLTRN or ACE2)) | -
PHEtec: Transport of L-Phenylalanine  via Diffusion | L-Phenylalanine [extracellular space] <=> L-Phenylalanine [cytosol] | several | - | (SLC16A10) or (SLC43A2) or (SLC43A1) | -
r1608: Amino Acid-Polyamine-Organocation (Apc) Tcdb:2.A.3.8.1 | L-Phenylalanine [cytosol] + L-Tryptophan [extracellular space] <=> L-Tryptophan [cytosol] + L-Phenylalanine [extracellular space] | several | - | SLC7A5 | -
r1618: Amino Acid-Polyamine-Organocation (Apc) Tcdb:2.A.3.8.1 | L-Tyrosine [cytosol] + L-Phenylalanine [extracellular space] <=> L-Phenylalanine [cytosol] + L-Tyrosine [extracellular space] | several | - | SLC7A5 | -
r1621: Amino Acid-Polyamine-Organocation (Apc) Tcdb:2.A.3.8.1 | L-Phenylalanine [extracellular space] + L-Proline [cytosol] <=> L-Phenylalanine [cytosol] + L-Proline [extracellular space] | several | - | SLC7A5 | -
r1623: Amino Acid-Polyamine-Organocation (Apc) Tcdb:2.A.3.8.1 | L-Phenylalanine [extracellular space] + L-Valine [cytosol] <=> L-Phenylalanine [cytosol] + L-Valine [extracellular space] | several | - | SLC7A5 | -
r1624: Amino Acid-Polyamine-Organocation (Apc) Tcdb:2.A.3.8.1 | L-Threonine [cytosol] + L-Phenylalanine [extracellular space] <=> L-Threonine [extracellular space] + L-Phenylalanine [cytosol] | several | - | SLC7A5 | -
r1722: Y+Lat2 Utilized Transport | Sodium [extracellular space] + L-Serine [extracellular space] + L-Phenylalanine [cytosol] => Sodium [cytosol] + L-Serine [cytosol] + L-Phenylalanine [extracellular space] | several | - | SLC7A6 | -
r1765: Y+Lat2 Utilized Transport | Sodium [extracellular space] + L-Serine [cytosol] + L-Phenylalanine [extracellular space] => Sodium [cytosol] + L-Serine [extracellular space] + L-Phenylalanine [cytosol] | several | - | SLC7A6 | -